Fatty acid biosynthesis in Phocaeicola sartorii
Subsystem of 671267.0 (lanl/friendlyNets), a genome-scale metabolic model of Phocaeicola sartorii. It holds 36 reactions and 25 genes.
The model file names no subsystems; reactions are grouped by the subsystem or pathway that their identifiers have in BiGG, VMH, KEGG or MetaCyc, so a group may be only a fragment of its pathway.

1. (3R)-3-Hydroxybutanoyl-[acyl-carrier-protein] hydro-lyase (rxn05334_c0), EC 2.3.1.85, 2.3.1.86, 4.2.1.58
   (R)-3-Hydroxyoctanoyl-[acyl-carrier protein] <-> (2E)-Octenoyl-[acp] + H2O  (cytosol)
   Genes: EOS14293.1

2. Octanoyl-[acyl-carrier protein]:malonyl-CoA C-acyltransferase(decarboxylating, oxoacyl- and enoyl-reducing) (rxn05325_c0), EC 1.3.1.9, 2.3.1.86
   NADH + H+ + (2E)-Octenoyl-[acp] -> NAD + Octanoyl-ACP  (cytosol)
   Genes: EOS11780.1

3. fatty-acyl-ACP hydrolase (rxn08438_c0), EC 3.1.2.-, 3.1.2.14
   Octanoyl-ACP + H2O -> octanoate + H+ + ACP  (cytosol)
   Genes: EOS13577.1

4. [Acyl-carrier-protein] acetyltransferase (rxn05458_c0)
   hexadecanoyl-acp + CoA + H+ <-> Palmitoyl-CoA + ACP  (cytosol)
   Genes: EOS12174.1

5. Malonyl-CoA:[acyl-carrier-protein] S-malonyltransferase (rxn05465_c0), EC 2.3.1.39, 2.3.1.85, 2.3.1.86
   H+ + Malonyl-CoA + ACP <-> CoA + Malonyl-acyl-carrierprotein-  (cytosol)
   Genes: EOS16495.1 or EOS16465.1 or EOS12481.1 or EOS16471.1 or EOS12174.1

6. butyryl-[acyl-carrier protein]:malonyl-[acyl-carrier-protein] C-acyltransferase (decarboxylating) (rxn05346_c0), EC 2.3.1.179, 2.3.1.180, 2.3.1.41
   Butyryl-ACP + Malonyl-acyl-carrierprotein- -> 3-Oxohexanoyl-[acp] + CO2 + ACP  (cytosol)
   Genes: EOS16464.1 or EOS16494.1 or EOS16472.1 or EOS16470.1

7. (3R)-3-Hydroxyhexanoyl-[acyl-carrier-protein]:NADP+ oxidoreductase (rxn05337_c0), EC 1.1.1.100, 2.3.1.85, 2.3.1.86
   D-3-Hydroxyhexanoyl-[acp] + NADP <-> NADPH + 3-Oxohexanoyl-[acp]  (cytosol)
   Genes: EOS10359.1 or EOS09225.1

8. acetyl-CoA:[acyl-carrier-protein] S-acetyltransferase (rxn05349_c0), EC 2.3.1.179, 2.3.1.180, 2.3.1.38
   Acetyl-CoA + ACP <-> CoA + Acetyl-ACP  (cytosol)
   Genes: EOS16495.1 or EOS16465.1 or EOS12481.1 or EOS16471.1

9. Acyl-[acyl-carrier-protein]:malonyl-[acyl-carrier-protein] C-acyltransferase (decarboxylating) (rxn05347_c0), EC 2.3.1.179, 2.3.1.180, 2.3.1.41
   Acetyl-ACP + Malonyl-acyl-carrierprotein- -> CO2 + Acetoacetyl-ACP + ACP  (cytosol)
   Genes: EOS16464.1 or EOS16494.1 or EOS16472.1 or EOS16470.1

10. (3R)-3-Hydroxybutanoyl-[acyl-carrier protein]:NADP+ oxidoreductase (rxn05339_c0), EC 1.1.1.100, 2.3.1.85, 2.3.1.86
   NADP + (R)-3-Hydroxybutanoyl-[acyl-carrier protein] <-> NADPH + Acetoacetyl-ACP  (cytosol)
   Genes: EOS10359.1 or EOS09225.1

11. hexanoyl-[acyl-carrier protein]:malonyl-[acyl-carrier-protein] C-acyltransferase (decarboxylating) (rxn05350_c0), EC 2.3.1.179, 2.3.1.180, 2.3.1.41
   Hexanoyl-ACP + H+ + Malonyl-acyl-carrierprotein- -> 3-oxooctanoyl-acp + CO2 + ACP  (cytosol)
   Genes: EOS16464.1 or EOS16494.1 or EOS16472.1 or EOS16470.1

12. (3R)-3-Hydroxyoctanoyl-[acyl-carrier-protein]:NADP+ oxidoreductase (rxn05341_c0), EC 1.1.1.100, 2.3.1.85, 2.3.1.86
   NADP + (R)-3-Hydroxyoctanoyl-[acyl-carrier protein] <-> NADPH + H+ + 3-oxooctanoyl-acp  (cytosol)
   Genes: EOS10359.1 or EOS09225.1

13. FabH (rxn08766_c0), EC 2.3.1.180
   Acetyl-CoA + Malonyl-acyl-carrierprotein- -> Acetoacetyl-ACP + CoA + CO2  (cytosol)
   Genes: EOS09283.1

14. Decanoyl-[acyl-carrier protein]:malonyl-[acyl-carrier-protein] C-acyltransferase (decarboxylating) (rxn05348_c0), EC 2.3.1.179, 2.3.1.180, 2.3.1.41
   Decanoyl-ACP + Malonyl-acyl-carrierprotein- -> 3-oxododecanoyl-acp + CO2 + ACP  (cytosol)
   Genes: EOS16464.1 or EOS16494.1 or EOS16472.1 or EOS16470.1

15. (3R)-3-Hydroxydodecanoyl-[acyl-carrier-protein]:NADP+ oxidoreductase (rxn05340_c0), EC 1.1.1.100, 2.3.1.85, 2.3.1.86
   D-3-Hydroxydodecanoyl-[acp] + NADP <-> NADPH + 3-oxododecanoyl-acp  (cytosol)
   Genes: EOS10359.1 or EOS09225.1

16. dodecanoyl-[acyl-carrier-protein]:malonyl-[acyl-carrier-protein] C-acyltransferase (decarboxylating) (rxn05345_c0), EC 2.3.1.179, 2.3.1.180, 2.3.1.41
   Dodecanoyl-ACP + Malonyl-acyl-carrierprotein- -> 3-oxotetradecanoyl-acp + CO2 + ACP  (cytosol)
   Genes: EOS16464.1 or EOS16494.1 or EOS16472.1 or EOS16470.1

17. (3R)-3-Hydroxytetradecanoyl-[acyl-carrier-protein]:NADP+ oxidoreductase (rxn05342_c0), EC 1.1.1.100, 2.3.1.85, 2.3.1.86
   NADP + HMA <-> NADPH + 3-oxotetradecanoyl-acp  (cytosol)
   Genes: EOS10359.1 or EOS09225.1

18. Tetradecanoyl-[acyl-carrier protein]:malonyl-[acyl-carrier-protein] C-acyltransferase (decarboxylating) (rxn05344_c0), EC 2.3.1.179, 2.3.1.180, 2.3.1.41
   Myristoyl-ACP + Malonyl-acyl-carrierprotein- -> CO2 + 3-oxohexadecanoyl-acp + ACP  (cytosol)
   Genes: EOS16464.1 or EOS16494.1 or EOS16472.1 or EOS16470.1

19. (3R)-3-Hydroxypalmitoyl-[acyl-carrier-protein]:NADP+ oxidoreductase (rxn05336_c0), EC 1.1.1.100, 2.3.1.85, 2.3.1.86
   R-3-hydroxypalmitoyl-acyl-carrierprotein- + NADP <-> 3-oxohexadecanoyl-acp + NADPH  (cytosol)
   Genes: EOS10359.1 or EOS09225.1

20. Octanoyl-[acyl-carrier protein]:malonyl-[acyl-carrier-protein] C-acyltransferase (decarboxylating) (rxn05343_c0), EC 2.3.1.179, 2.3.1.180, 2.3.1.41
   Octanoyl-ACP + Malonyl-acyl-carrierprotein- -> CO2 + 3-oxodecanoyl-acp + ACP  (cytosol)
   Genes: EOS16464.1 or EOS16494.1 or EOS16472.1 or EOS16470.1

21. (3R)-3-Hydroxydecanoyl-[acyl-carrier-protein]:NADP+ oxidoreductase (rxn05338_c0), EC 1.1.1.100, 2.3.1.85, 2.3.1.86
   (R)-3-Hydroxydecanoyl-[acyl-carrier protein] + NADP <-> 3-oxodecanoyl-acp + NADPH + H+  (cytosol)
   Genes: EOS10359.1 or EOS09225.1

22. (3R)-3-Hydroxybutanoyl-[acyl-carrier-protein] hydro-lyase (rxn05329_c0), EC 4.2.1.58
   (R)-3-Hydroxybutanoyl-[acyl-carrier protein] <-> But-2-enoyl-[acyl-carrier protein] + H2O  (cytosol)
   Genes: EOS14293.1

23. Butyryl-[acyl-carrier protein]:malonyl-CoA C-acyltransferase(decarboxylating, oxoacyl- and enoyl-reducing) (rxn05322_c0), EC 1.3.1.9, 2.3.1.86
   NADH + 2 H+ + But-2-enoyl-[acyl-carrier protein] -> NAD + Butyryl-ACP  (cytosol)
   Genes: EOS11780.1

24. Decanoyl-[acyl-carrier protein]:malonyl-CoA C-acyltransferase(decarboxylating, oxoacyl- and enoyl-reducing) (rxn05327_c0), EC 1.3.1.9, 2.3.1.86
   (2E)-Decenoyl-[acp] + NADH + 2 H+ -> NAD + Decanoyl-ACP  (cytosol)
   Genes: EOS11780.1

25. fatty-acyl-ACP hydrolase (rxn08433_c0), EC 3.1.2.-, 3.1.2.14
   H2O + Decanoyl-ACP -> Decanoate + H+ + ACP  (cytosol)
   Genes: EOS13577.1

26. (3R)-3-Hydroxybutanoyl-[acyl-carrier-protein] hydro-lyase (rxn05330_c0), EC 2.3.1.85, 2.3.1.86, 4.2.1.58
   D-3-Hydroxyhexanoyl-[acp] <-> (2E)-Hexenoyl-[acp] + H2O  (cytosol)
   Genes: EOS14293.1

27. Hexanoyl-[acyl-carrier protein]:malonyl-CoA C-acyltransferase(decarboxylating, oxoacyl- and enoyl-reducing) (rxn05326_c0), EC 1.3.1.9, 2.3.1.86
   NADH + H+ + (2E)-Hexenoyl-[acp] -> NAD + Hexanoyl-ACP  (cytosol)
   Genes: EOS11780.1

28. (3R)-3-Hydroxybutanoyl-[acyl-carrier-protein] hydro-lyase (rxn05331_c0), EC 2.3.1.85, 2.3.1.86, 4.2.1.58
   D-3-Hydroxydodecanoyl-[acp] <-> H2O + (2E)-Dodecenoyl-[acp]  (cytosol)
   Genes: EOS14293.1

29. Dodecanoyl-[acyl-carrier protein]:malonyl-CoA C-acyltransferase(decarboxylating, oxoacyl- and enoyl-reducing) (rxn05324_c0), EC 1.3.1.9, 2.3.1.86
   (2E)-Dodecenoyl-[acp] + NADH + 2 H+ -> Dodecanoyl-ACP + NAD  (cytosol)
   Genes: EOS11780.1

30. Dodecanoyl-[acyl-carrier-protein] hydrolase (rxn06556_c0), EC 3.1.2.14, 3.1.2.21
   H2O + Dodecanoyl-ACP -> ddca + H+ + ACP  (cytosol)
   Genes: EOS13577.1

31. Acetyl-CoA:carbon-dioxide ligase (ADP-forming) (rxn00533_c0), EC 6.4.1.2
   ATP + Acetyl-CoA + H2CO3 -> ADP + Phosphate + H+ + Malonyl-CoA  (cytosol)
   Genes: EOS14769.1 or EOS13512.1 or EOS10290.1 or EOS14768.1 or EOS14769.1

32. Tetradecanoyl-[acyl-carrier protein]:malonyl-CoA C-acyltransferase(decarboxylating, oxoacyl- and enoyl-reducing) (rxn05323_c0), EC 1.3.1.9, 2.3.1.86
   (2E)-Tetradecenoyl-[acp] + NADH + 2 H+ -> NAD + Myristoyl-ACP  (cytosol)
   Genes: EOS11780.1

33. (3R)-3-Hydroxypalmitoyl-[acyl-carrier-protein] hydro-lyase (rxn05332_c0), EC 2.3.1.85, 2.3.1.86, 4.2.1.61
   R-3-hydroxypalmitoyl-acyl-carrierprotein- <-> H2O + (2E)-Hexadecenoyl-[acp]  (cytosol)
   Genes: EOS14293.1

34. Hexadecanoyl-[acyl-carrier protein]:malonyl-CoA C-acyltransferase(decarboxylating, oxoacyl- and enoyl-reducing) (rxn05328_c0), EC 1.3.1.9, 2.3.1.86
   (2E)-Hexadecenoyl-[acp] + NADH + H+ -> NAD + hexadecanoyl-acp  (cytosol)
   Genes: EOS11780.1

35. Oleoyl-[acyl-carrier-protein] hydrolase (rxn06033_c0), EC 2.3.1.85, 3.1.2.14
   H2O + hexadecanoyl-acp -> Palmitate + ACP  (cytosol)
   Genes: EOS13577.1

36. Palmitate:CoA ligase (AMP-forming) (rxn00947_c0), EC 6.2.1.3
   ATP + CoA + Palmitate -> PPi + AMP + H+ + Palmitoyl-CoA  (cytosol)
   Genes: EOS11345.1 or EOS12050.1 or EOS12482.1 or EOS12752.1 or EOS09452.1 or EOS12364.1